Retinol metabolism in Neisseria cinerea
Subsystem of 483.52 (emmamglass/Bacterial_Pathogens_GENRE_Database), a genome-scale metabolic model of Neisseria cinerea. It holds 3 reactions and 4 genes.
The model file names no subsystems; reactions are grouped by the subsystem or pathway that their identifiers have in BiGG, VMH, KEGG or MetaCyc, so a group may be only a fragment of its pathway.
Gene identifiers with a prefix, such as ncz:NCTC10294_00817, appear to be sequence matches in KEGG and can belong to other species.

1. Retinol Dehydrogenase, EC 1.1.1.1, 1.1.1.105
   Retinol + NAD <-> Retinal + NADH + H+  (cytosol)
   Genes: ncz:NCTC10294_00817 or ncz:NCTC10294_00197 or std:SPPN_10495

2. Retinol: Nadp+ Oxidoreductase, EC 1.1.1.-, 1.1.1.300
   NADP + Retinol <-> NADPH + H+ + Retinal  (cytosol)
   Genes: evi:Echvi_3364

3. rxn11894, EC 1.1.1.-
   9-cis-Retinol + NADP <-> 9-cis-Retinal + NADPH + H+  (cytosol)
   Genes: evi:Echvi_3364